2-Oxocarboxylic acid metabolism - Microbacterium sp. BH-3-3-3
KEGG pathway mih01210
Organism: Microbacterium sp. BH-3-3-3 (Prokaryotes > Bacteria > Actinomycetota > Microbacterium)
The steps and any description are KEGG's general ones. This genome's genes are matched to them by orthology.
Class: Pathway map

## Valine/isoleucine biosynthesis, pyruvate => valine / 2-oxobutanoate => isoleucine (module M00019, complete in this genome)
1) Pyruvate => (S)-2-Acetolactate. (S)-2-Acetolactate + CO2 <=> 2 Pyruvate (R00226, EC 2.2.1.6). Catalysed by acetolactate synthase I/II/III large subunit: BJP65_05135, BJP65_15895; acetolactate synthase I/III small subunit: BJP65_15900.
2) (S)-2-Acetolactate <=> 3-Hydroxy-3-methyl-2-oxobutanoic acid (R05071, EC 1.1.1.86). Catalysed by ketol-acid reductoisomerase: BJP65_15905.
3) 3-Hydroxy-3-methyl-2-oxobutanoic acid => (R)-2,3-Dihydroxy-3-methylbutanoate. (R)-2,3-Dihydroxy-3-methylbutanoate + NADP+ <=> 3-Hydroxy-3-methyl-2-oxobutanoic acid + NADPH + H+ (R04440, EC 1.1.1.86). Catalysed by ketol-acid reductoisomerase: BJP65_15905.
- Alternative to steps 2-3: (S)-2-Acetolactate => (R)-2,3-Dihydroxy-3-methylbutanoate. (R)-2,3-Dihydroxy-3-methylbutanoate + NADP+ <=> (S)-2-Acetolactate + NADPH + H+ (R04439, EC 1.1.1.86). Catalysed by ketol-acid reductoisomerase: BJP65_15905.
4) (R)-2,3-Dihydroxy-3-methylbutanoate => 3-Methyl-2-oxobutanoic acid. (R)-2,3-Dihydroxy-3-methylbutanoate <=> 3-Methyl-2-oxobutanoic acid + H2O (R04441, EC 4.2.1.9). Catalysed by dihydroxy-acid dehydratase: BJP65_15890.
5) 3-Methyl-2-oxobutanoic acid <=> L-Valine. L-Valine + 2-Oxoglutarate <=> 3-Methyl-2-oxobutanoic acid + L-Glutamate (R01214, EC 2.6.1.42). Catalysed by branched-chain amino acid aminotransferase: BJP65_15940.
6) New starting compound: 2-Oxobutanoate => (S)-2-Aceto-2-hydroxybutanoate. Pyruvate + 2-Oxobutanoate <=> (S)-2-Aceto-2-hydroxybutanoate + CO2 (R08648, EC 2.2.1.6). Catalysed by acetolactate synthase I/II/III large subunit: BJP65_05135, BJP65_15895; acetolactate synthase I/III small subunit: BJP65_15900.
7) (S)-2-Aceto-2-hydroxybutanoate <=> (R)-3-Hydroxy-3-methyl-2-oxopentanoate (R05069, EC 1.1.1.86). Catalysed by ketol-acid reductoisomerase: BJP65_15905.
8) (R)-3-Hydroxy-3-methyl-2-oxopentanoate => (R)-2,3-Dihydroxy-3-methylpentanoate. (R)-2,3-Dihydroxy-3-methylpentanoate + NADP+ <=> (R)-3-Hydroxy-3-methyl-2-oxopentanoate + NADPH + H+ (R05068, EC 1.1.1.86). Catalysed by ketol-acid reductoisomerase: BJP65_15905.
9) (R)-2,3-Dihydroxy-3-methylpentanoate => (S)-3-Methyl-2-oxopentanoic acid. (R)-2,3-Dihydroxy-3-methylpentanoate <=> (S)-3-Methyl-2-oxopentanoic acid + H2O (R05070, EC 4.2.1.9). Catalysed by dihydroxy-acid dehydratase: BJP65_15890.
10) (S)-3-Methyl-2-oxopentanoic acid <=> L-Isoleucine. L-Isoleucine + 2-Oxoglutarate <=> (S)-3-Methyl-2-oxopentanoic acid + L-Glutamate (R02199, EC 2.6.1.42). Catalysed by branched-chain amino acid aminotransferase: BJP65_15940.

## Citrate cycle, first carbon oxidation, oxaloacetate => 2-oxoglutarate (module M00010, complete in this genome)
1) Oxaloacetate + Acetyl-CoA => Citrate. Citrate + CoA <=> Acetyl-CoA + H2O + Oxaloacetate (R00351, EC 2.3.3.1). Catalysed by citrate synthase: BJP65_08285, BJP65_08290, BJP65_15430.
2) Citrate => Isocitrate. Citrate <=> cis-Aconitate + H2O (R01325, EC 4.2.1.3). Catalysed by aconitate hydratase: acnA (BJP65_01220). Then: Isocitrate <=> cis-Aconitate + H2O (R01900, EC 4.2.1.3). Catalysed by aconitate hydratase: acnA. Alternatively: Citrate <=> Isocitrate (R01324, EC 4.2.1.3). Catalysed by aconitate hydratase: acnA.
3) Isocitrate => 2-Oxoglutarate. Isocitrate + NADP+ <=> Oxalosuccinate + NADPH + H+ (R01899, EC 1.1.1.42). Catalysed by isocitrate dehydrogenase: BJP65_05240. Then: Oxalosuccinate <=> 2-Oxoglutarate + CO2 (R00268, EC 1.1.1.42). Catalysed by isocitrate dehydrogenase: BJP65_05240. Alternatively: Isocitrate + NADP+ <=> 2-Oxoglutarate + CO2 + NADPH + H+ (R00267, EC 1.1.1.42). Catalysed by isocitrate dehydrogenase: BJP65_05240.

## Ornithine biosynthesis, glutamate => ornithine (module M00028, complete in this genome)
1) L-Glutamate => N-Acetyl-L-glutamate. Acetyl-CoA + L-Glutamate <=> CoA + N-Acetyl-L-glutamate (R00259, EC 2.3.1.1). Catalysed by amino-acid N-acetyltransferase: BJP65_07010; glutamate N-acetyltransferase / amino-acid N-acetyltransferase: BJP65_03325.
2) N-Acetyl-L-glutamate => N-Acetyl-L-glutamate 5-phosphate. ATP + N-Acetyl-L-glutamate <=> ADP + N-Acetyl-L-glutamate 5-phosphate (R02649, EC 2.7.2.8). Catalysed by acetylglutamate kinase: BJP65_03320.
3) N-Acetyl-L-glutamate 5-phosphate => N-Acetyl-L-glutamate 5-semialdehyde. N-Acetyl-L-glutamate 5-semialdehyde + Orthophosphate + NADP+ <=> N-Acetyl-L-glutamate 5-phosphate + NADPH + H+ (R03443, EC 1.2.1.38). Catalysed by N-acetyl-gamma-glutamyl-phosphate reductase: BJP65_03330.
4) N-Acetyl-L-glutamate 5-semialdehyde => N-Acetylornithine. N-Acetylornithine + 2-Oxoglutarate <=> N-Acetyl-L-glutamate 5-semialdehyde + L-Glutamate (R02283, EC 2.6.1.11). Catalysed by acetylornithine/N-succinyldiaminopimelate aminotransferase: BJP65_03315.
5) N-Acetylornithine => L-Ornithine. N-Acetylornithine + L-Glutamate <=> L-Ornithine + N-Acetyl-L-glutamate (R02282, EC 2.3.1.35). Catalysed by glutamate N-acetyltransferase / amino-acid N-acetyltransferase: BJP65_03325.

## Leucine biosynthesis, 2-oxoisovalerate => 2-oxoisocaproate (module M00432, complete in this genome)
1) 3-Methyl-2-oxobutanoic acid + Acetyl-CoA => alpha-Isopropylmalate. alpha-Isopropylmalate + CoA <=> Acetyl-CoA + 3-Methyl-2-oxobutanoic acid + H2O (R01213, EC 2.3.3.13). Catalysed by 2-isopropylmalate synthase: BJP65_00850, BJP65_05415.
2) alpha-Isopropylmalate => (2R,3S)-3-Isopropylmalate. alpha-Isopropylmalate <=> 2-Isopropylmaleate + H2O (R03968, EC 4.2.1.33). Catalysed by 3-isopropylmalate/(R)-2-methylmalate dehydratase large subunit: BJP65_16055; 3-isopropylmalate/(R)-2-methylmalate dehydratase small subunit: BJP65_16060. Then: (2R,3S)-3-Isopropylmalate <=> 2-Isopropylmaleate + H2O (R04001, EC 4.2.1.33). Catalysed by 3-isopropylmalate/(R)-2-methylmalate dehydratase large subunit: BJP65_16055; 3-isopropylmalate/(R)-2-methylmalate dehydratase small subunit: BJP65_16060.
3) (2R,3S)-3-Isopropylmalate => 4-Methyl-2-oxopentanoate. (2R,3S)-3-Isopropylmalate + NAD+ <=> (2S)-2-Isopropyl-3-oxosuccinate + NADH + H+ (R04426, EC 1.1.1.85). Catalysed by 3-isopropylmalate dehydrogenase: BJP65_15935. Then: 4-Methyl-2-oxopentanoate + CO2 <=> (2S)-2-Isopropyl-3-oxosuccinate (R01652). Non-enzymatic.

## Isoleucine biosynthesis, pyruvate => 2-oxobutanoate (module M00535, partly present)
1) Pyruvate => (R)-2-Methylmalate. Reaction R07399. No gene is listed for this step.
2) (R)-2-Methylmalate => 2-Methylmaleate. (R)-2-Methylmalate <=> 2-Methylmaleate + H2O (R03896, EC 4.2.1.35). Catalysed by 3-isopropylmalate/(R)-2-methylmalate dehydratase large subunit: BJP65_16055; 3-isopropylmalate/(R)-2-methylmalate dehydratase small subunit: BJP65_16060.
3) 2-Methylmaleate => D-erythro-3-Methylmalate. 2-Methylmaleate + H2O <=> D-erythro-3-Methylmalate (R03898, EC 4.2.1.35). Catalysed by 3-isopropylmalate/(R)-2-methylmalate dehydratase large subunit: BJP65_16055; 3-isopropylmalate/(R)-2-methylmalate dehydratase small subunit: BJP65_16060.
4) D-erythro-3-Methylmalate => 2-Oxobutanoate. 2-Oxobutanoate + CO2 + NADH + H+ <=> D-erythro-3-Methylmalate + NAD+ (R00994, EC 1.1.1.85). Catalysed by 3-isopropylmalate dehydrogenase: BJP65_15935.

## Further reactions
- L-Aspartate => 4-Phospho-L-aspartate. ATP + L-Aspartate <=> ADP + 4-Phospho-L-aspartate (R00480, EC 2.7.2.4). Catalysed by aspartate kinase: BJP65_13550.
- 4-Phospho-L-aspartate => L-Aspartate 4-semialdehyde. L-Aspartate 4-semialdehyde + Orthophosphate + NADP+ <=> 4-Phospho-L-aspartate + NADPH + H+ (R02291, EC 1.2.1.11). Catalysed by aspartate-semialdehyde dehydrogenase: BJP65_13555.
- 2-Oxoglutarate <=> L-Glutamate. L-Alanine + 2-Oxoglutarate <=> Pyruvate + L-Glutamate (R00258, EC 2.6.1.2). Catalysed by alanine-synthesizing transaminase: BJP65_04470.
- Links 2-Oxoglutarate + L-Phenylalanine and L-Glutamate + Phenylpyruvate. L-Phenylalanine + 2-Oxoglutarate <=> Phenylpyruvate + L-Glutamate (R00694, EC 2.6.1.1). Catalysed by aspartate aminotransferase: BJP65_12790.
- Links 2-Oxoglutarate + L-Tyrosine and L-Glutamate + 3-(4-Hydroxyphenyl)pyruvate. L-Tyrosine + 2-Oxoglutarate <=> 3-(4-Hydroxyphenyl)pyruvate + L-Glutamate (R00734, EC 2.6.1.1). Catalysed by aspartate aminotransferase: BJP65_12790.
- 2-Oxoglutarate => Succinyl-CoA. 2-Oxoglutarate + CoA + NAD+ <=> Succinyl-CoA + CO2 + NADH + H+ (R08549, EC 1.2.1.105). Catalysed by dihydrolipoyl dehydrogenase: BJP65_01130, BJP65_02840; multifunctional 2-oxoglutarate metabolism enzyme: kgd (BJP65_04395).
- 2-Oxoadipate => Glutaryl-CoA. 2-Oxoadipate + CoA + NAD+ <=> Glutaryl-CoA + CO2 + NADH + H+ (R01933, EC 1.2.1.-). Catalysed by dihydrolipoyl dehydrogenase: BJP65_01130, BJP65_02840.
- 2-Oxoadipate <=> L-2-Aminoadipate. L-2-Aminoadipate + 2-Oxoglutarate <=> 2-Oxoadipate + L-Glutamate (R01939, EC 2.6.1.39). Catalysed by 2-aminoadipate transaminase: BJP65_07925.
- Pyruvate => Acetyl-CoA. Pyruvate + CoA + NAD+ <=> Acetyl-CoA + CO2 + NADH + H+ (R00209, EC 1.2.1.104). Catalysed by pyruvate dehydrogenase E1 component: BJP65_01025; dihydrolipoyl dehydrogenase: BJP65_01130, BJP65_02840; pyruvate dehydrogenase E2 component (dihydrolipoyllysine-residue acetyltransferase): BJP65_01125.
- (S)-2-Acetolactate => (R)-Acetoin. (S)-2-Acetolactate <=> (R)-Acetoin + CO2 (R02948, EC 4.1.1.5). Catalysed by acetolactate decarboxylase: BJP65_14455.
- 3-Methyl-2-oxobutanoic acid => 2-Methylpropanoyl-CoA. 3-Methyl-2-oxobutanoic acid + CoA + NAD+ <=> 2-Methylpropanoyl-CoA + CO2 + NADH + H+ (R01210, EC 1.2.1.25). Catalysed by 2-oxoisovalerate dehydrogenase E1 component subunit alpha: BJP65_01940, BJP65_09430; 2-oxoisovalerate dehydrogenase E1 component subunit beta: BJP65_01935, BJP65_09435; dihydrolipoyl dehydrogenase: BJP65_01130, BJP65_02840; 2-oxoisovalerate dehydrogenase E2 component (dihydrolipoyl transacylase): BJP65_01930, BJP65_09440.
- 2-Oxobutanoate <=> (S)-2-Aminobutanoate. (S)-2-Aminobutanoate + 2-Oxoglutarate <=> 2-Oxobutanoate + L-Glutamate (R10991, EC 2.6.1.42). Catalysed by branched-chain amino acid aminotransferase: BJP65_15940.
- (S)-3-Methyl-2-oxopentanoic acid => (S)-2-Methylbutanoyl-CoA. (S)-3-Methyl-2-oxopentanoic acid + CoA + NAD+ <=> (S)-2-Methylbutanoyl-CoA + CO2 + NADH + H+ (R03171, EC 1.2.1.25). Catalysed by 2-oxoisovalerate dehydrogenase E1 component subunit alpha: BJP65_01940, BJP65_09430; 2-oxoisovalerate dehydrogenase E1 component subunit beta: BJP65_01935, BJP65_09435; dihydrolipoyl dehydrogenase: BJP65_01130, BJP65_02840; 2-oxoisovalerate dehydrogenase E2 component (dihydrolipoyl transacylase): BJP65_01930, BJP65_09440.
- Oxaloacetate <=> L-Aspartate. L-Aspartate + 2-Oxoglutarate <=> Oxaloacetate + L-Glutamate (R00355, EC 2.6.1.1). Catalysed by aspartate aminotransferase: BJP65_12790.
- alpha-Isopropylmalate => (2R,3S)-3-Isopropylmalate. (2R,3S)-3-Isopropylmalate <=> alpha-Isopropylmalate (R10170, EC 4.2.1.33). Catalysed by 3-isopropylmalate/(R)-2-methylmalate dehydratase large subunit: BJP65_16055; 3-isopropylmalate/(R)-2-methylmalate dehydratase small subunit: BJP65_16060.
- (2R,3S)-3-Isopropylmalate => 4-Methyl-2-oxopentanoate. (2R,3S)-3-Isopropylmalate + NAD+ <=> 4-Methyl-2-oxopentanoate + CO2 + NADH + H+ (R10052, EC 1.1.1.85). Catalysed by 3-isopropylmalate dehydrogenase: BJP65_15935.
- 4-Methyl-2-oxopentanoate <=> L-Leucine. L-Leucine + 2-Oxoglutarate <=> 4-Methyl-2-oxopentanoate + L-Glutamate (R01090, EC 2.6.1.42). Catalysed by branched-chain amino acid aminotransferase: BJP65_15940.
- 4-Methyl-2-oxopentanoate => 3-Methylbutanoyl-CoA. 4-Methyl-2-oxopentanoate + CoA + NAD+ <=> 3-Methylbutanoyl-CoA + CO2 + NADH + H+ (R01651, EC 1.2.1.25). Catalysed by 2-oxoisovalerate dehydrogenase E1 component subunit alpha: BJP65_01940, BJP65_09430; 2-oxoisovalerate dehydrogenase E1 component subunit beta: BJP65_01935, BJP65_09435; dihydrolipoyl dehydrogenase: BJP65_01130, BJP65_02840; 2-oxoisovalerate dehydrogenase E2 component (dihydrolipoyl transacylase): BJP65_01930, BJP65_09440.
- L-Alanine <=> Pyruvate. L-Alanine + Glyoxylate <=> Pyruvate + Glycine (R00369, EC 2.6.1.-). Catalysed by 2-aminoadipate transaminase: BJP65_07925.
- 2-(2'-Methylthio)ethylmalic acid <=> 3-(2'-Methylthio)ethylmalic acid (R08620, EC 4.2.1.170). Catalysed by 3-isopropylmalate/(R)-2-methylmalate dehydratase large subunit: BJP65_16055.
- Links 2-Oxo-5-methylthiopentanoic acid and Homomethionine. 2-Oxo-5-methylthiopentanoic acid + L-Amino acid <=> Homomethionine + 2-Oxo acid (R08622, EC 2.6.1.-). Catalysed by branched-chain amino acid aminotransferase: BJP65_15940.
- 2-(3'-Methylthio)propylmalic acid <=> 3-(3'-Methylthio)propylmalic acid (R08624, EC 4.2.1.170). Catalysed by 3-isopropylmalate/(R)-2-methylmalate dehydratase large subunit: BJP65_16055.
- Links 2-Oxo-6-methylthiohexanoic acid and Dihomomethionine. 2-Oxo-6-methylthiohexanoic acid + L-Amino acid <=> Dihomomethionine + 2-Oxo acid (R08626, EC 2.6.1.-). Catalysed by branched-chain amino acid aminotransferase: BJP65_15940.
- 2-(4'-Methylthio)butylmalic acid <=> 3-(4'-Methylthio)butylmalic acid (R08628, EC 4.2.1.170). Catalysed by 3-isopropylmalate/(R)-2-methylmalate dehydratase large subunit: BJP65_16055.
- 2-(5'-Methylthio)pentylmalic acid <=> 3-(5'-Methylthio)pentylmalic acid (R08634, EC 4.2.1.170). Catalysed by 3-isopropylmalate/(R)-2-methylmalate dehydratase large subunit: BJP65_16055.
- 2-(6'-Methylthio)hexylmalic acid <=> 3-(6'-Methylthio)hexylmalic acid (R08641, EC 4.2.1.170). Catalysed by 3-isopropylmalate/(R)-2-methylmalate dehydratase large subunit: BJP65_16055.
- 2-(7'-Methylthio)heptylmalic acid <=> 3-(7'-Methylthio)heptylmalic acid (R08645, EC 4.2.1.170). Catalysed by 3-isopropylmalate/(R)-2-methylmalate dehydratase large subunit: BJP65_16055.

## Modules complete in this genome
- Valine/isoleucine biosynthesis, pyruvate => valine / 2-oxobutanoate => isoleucine (M00019)
- Ornithine biosynthesis, glutamate => ornithine (M00028)
- Citrate cycle, first carbon oxidation, oxaloacetate => 2-oxoglutarate (M00010)
- Citrate cycle, second carbon oxidation, 2-oxoglutarate => oxaloacetate (M00011)
- Leucine biosynthesis, 2-oxoisovalerate => 2-oxoisocaproate (M00432)
- Pyruvate oxidation, pyruvate => acetyl-CoA (M00307)
